AGORA2 Salmonella enterica subsp enterica serovar Enteritidis str 648898 4 5: Steroid metabolism
Organism: Salmonella enterica subsp enterica serovar Enteritidis str 648898 4 5
4 reactions and 6 genes.

1. 3alpha,7alpha,24-trihydroxy-5beta-cholestanoyl-CoA oxidoreductase (NAD) (CE5166OR)
   25(S)-trihydroxycoprostanoyl-CoA + NAD+ ⇌ 3a,7a-Dihydroxy-5b-24-oxocholestanoyl-CoA + H+ + NADH  (cytosol)
   Genes: SEEE9845_RS34165 or SEEE9845_RS39755

2. cholesterol ester acylhydrolase (CHEAH)
   H2O + cholesterol ester ⇌ R total 2 position + cholesterol + H+  (cytosol)
   Genes: WP_000210984.1

3. 11-Deoxycorticosterone ketol-isomerase (DOCTNKI)
   11-deoxycorticosterone ⇌ 20-Hydroxy-3-oxopregn-4-en-21-al  (cytosol)
   Genes: SEEE9845_RS36335 or WP_000724134.1

4. Steryl-Sulfatase (STS1), EC 3.1.6.2
   3beta-hydroxyandrost-5-en-17-one 3-sulfate(1-) + H2O → 3beta-hydroxyandrost-5-en-17-one + H+ + sulfate  (cytosol)
   Genes: SEEE9845_RS46325